Tryptophan metabolism in an organism that the file does not name
Subsystem of Published model iYO844, a genome-scale metabolic model of an organism that the file does not name. It holds 1 reaction and 3 genes.
The model file names no subsystems; reactions are grouped by the subsystem or pathway that their identifiers have in BiGG, VMH, KEGG or MetaCyc, so a group may be only a fragment of its pathway.

1. aldehyde dehydrogenase (NAD) (ALDD20x), EC 1.2.1.3
   h2o + imzacd + nad → 2 h + imzac + nadh  (cytoplasm)
   Genes: BG11355 or BG12582 or BG11903